One subsystem of AGORA 1.03 Bifidobacterium longum infantis ATCC 15697, a genome-scale metabolic model of Bifidobacterium longum infantis ATCC 15697: 10 reactions and 8 genes.

reaction | equation | compartment | EC | gene rule | PMID
6-Amino-2-oxohexanoate cyclation | 6-amino-2-oxohexanoic acid ⇌ 1-piperideine-2-carboxylate + Water | cytosol | - | - | -
N-acetyl-L,L-diaminopimelate deacetylase | Water + N6-Acetyl-LL-2,6-diaminoheptanedioate ⇌ LL-2,6-Diaminoheptanedioate + acetate | cytosol | 3.5.1.47 | 391904.5.peg.751 | -
diaminopimelate epimerase | LL-2,6-Diaminoheptanedioate ⇌ meso-2,6-Diaminoheptanedioate | cytosol | 5.1.1.7 | 391904.5.peg.767 | -
diaminopimelate decarboxylase | meso-2,6-Diaminoheptanedioate + proton → carbon dioxide + L-lysinium(1+) | cytosol | 4.1.1.20 | 391904.5.peg.2328 | -
dihydrodipicolinate synthase | L-Aspartate 4-semialdehyde + pyruvate → 2,3-Dihydrodipicolinate + 2 Water + proton | cytosol | - | 391904.5.peg.2051 or 391904.5.peg.639 | -
dihydrodipicolinate reductase (NADPH) | 2,3-Dihydrodipicolinate + proton + Nicotinamide adenine dinucleotide phosphate - reduced → Nicotinamide adenine dinucleotide phosphate + 2,3,4,5-Tetrahydrodipicolinate | cytosol | 1.3.1.26 | 391904.5.peg.2052 | -
tetrahydrodipicolinate succinylase | Water + Succinyl-CoA + 2,3,4,5-Tetrahydrodipicolinate → Coenzyme A + N-Succinyl-2-L-amino-6-oxoheptanedioate | cytosol | 2.3.1.117 | 391904.5.peg.581 | -
succinyldiaminopimelate transaminase | 2-Oxoglutarate + N-Succinyl-LL-2,6-diaminoheptanedioate ⇌ L-glutamate(1-) + N-Succinyl-2-L-amino-6-oxoheptanedioate | cytosol | 2.6.1.17 | - | -
L-2-Amino-6-oxopimelate conversion to 2,3,4,5-Tetrahydrodipicolinate (spontaneous) | L-2-Amino-6-oxopimelate → Water + proton + 2,3,4,5-Tetrahydrodipicolinate | cytosol | - | - | -
succinyl-diaminopimelate desuccinylase | Water + N-Succinyl-LL-2,6-diaminoheptanedioate → LL-2,6-Diaminoheptanedioate + Succinate | cytosol | 3.5.1.18 | 391904.5.peg.2313 | -

Subsystem: Lysine metabolism